One subsystem of AGORA2 Mycoplasma hyopneumoniae 7448, a genome-scale metabolic model of Mycoplasma hyopneumoniae 7448, version 2.01: 5 reactions and 9 genes.
Reactions are grouped by the subsystem they have in other AGORA2 strains.

1. ATP synthase (four protons for one ATP), EC 3.6.3.14
   ADP [cytoplasm] + 4 H+ [extracellular] + phosphate [cytoplasm] -> ATP [cytoplasm] + H2O [cytoplasm] + 3 H+ [cytoplasm]
   Genes: unknown genes and MHP7448_RS00260 and MHP7448_RS00255 and MHP7448_RS00265 and MHP7448_RS00275 and MHP7448_RS00270 and unknown genes

2. NADH dehydrogenase (ubiquinone-8 & 3.5 protons), EC 1.6.5.3
   4.5 H+ [cytoplasm] + NADH [cytoplasm] + Ubiquinone-8 [cytoplasm] -> 3.5 H+ [extracellular] + NAD+ [cytoplasm] + Ubiquinol-8 [cytoplasm]
   Genes: MHP7448_RS00425 or WP_011289994.1

3. NADH dehydrogenase (menaquinone-8 & 2 protons), EC 1.6.5.3
   3 H+ [cytoplasm] + Menaquinone 8 [cytoplasm] + NADH [cytoplasm] -> 2 H+ [extracellular] + Menaquinol 8 [cytoplasm] + NAD+ [cytoplasm]
   Genes: MHP7448_RS00425 or WP_011289994.1

4. NADH dehydrogenase (demethylmenaquinone-8 & 2.8 protons), EC 1.6.5.3
   2-Demethylmenaquinone 8 [cytoplasm] + 3.8 H+ [cytoplasm] + NADH [cytoplasm] -> 2-Demethylmenaquinol 8 [cytoplasm] + 2.8 H+ [extracellular] + NAD+ [cytoplasm]
   Genes: WP_011289994.1 or MHP7448_RS00425

5. sn-glycerol 3-phosphate:quinone oxidoreductase
   Glycerol 3-phosphate + Chinone <-> Dihydroxyacetone phosphate + Hydroquinone  (cytoplasm)
   Genes: WP_044272617.1 or MHP7448_RS03180

Genes: MHP7448_RS00260, MHP7448_RS00255, MHP7448_RS00265, MHP7448_RS00275, MHP7448_RS00270, MHP7448_RS00425, WP_011289994.1, WP_044272617.1, MHP7448_RS03180

Subsystem: Respiration